Metabolic pathways - Brucella microti (part 5 of 7)
KEGG pathway bmr01100
Organism: Brucella microti (Prokaryotes > Bacteria > Alphaproteobacteria > Brucella)
Projected from a reference pathway through KEGG orthologs, so not all of it need apply to this organism.

## Further reactions
- 5-Oxopentanoate <=> Glutarate. 5-Oxopentanoate + NAD+ + H2O <=> Glutarate + NADH + H+ (R02401, EC 1.2.1.20). Catalysed by succinate-semialdehyde dehydrogenase / glutarate-semialdehyde dehydrogenase: gabD, BMI_II1077, BMI_II396.
- (S)-2-Hydroxyglutarate <=> 2-Oxoglutarate. (S)-2-Hydroxyglutarate + Quinone <=> 2-Oxoglutarate + Hydroquinone (R12217, EC 1.1.5.13). Catalysed by (S)-2-hydroxyglutarate dehydrogenase: BMI_II998.
- Glutarate <=> Glutaryl-CoA. Glutarate + Succinyl-CoA <=> Glutaryl-CoA + Succinate (R13035, EC 2.8.3.-). Catalysed by glutaryl-CoA transferase: BMI_I1096, BMI_II221.
- Glutaryl-CoA <=> Crotonoyl-CoA. Glutaryl-CoA + Electron-transferring flavoprotein <=> Crotonoyl-CoA + Reduced electron-transferring flavoprotein + CO2 (R02488, EC 1.3.8.6). Catalysed by glutaryl-CoA dehydrogenase: BMI_I1097.
- Chorismate <=> Isochorismate (R01717, EC 5.4.4.2). Catalysed by isochorismate synthase: entC (BMI_II16).
- D-Lysine <=> 6-Amino-2-oxohexanoate (R13034). Catalysed by D-lysine oxidase: BMI_II627.
- Delta1-Piperideine-2-carboxylate <=> L-Pipecolate. L-Pipecolate + NADP+ <=> Delta1-Piperideine-2-carboxylate + NADPH + H+ (R02203, EC 1.5.1.21). Catalysed by delta1-piperideine-2-carboxylate reductase: BMI_II236.
- L-Pipecolate <=> (S)-2,3,4,5-Tetrahydropyridine-2-carboxylate. (S)-2,3,4,5-Tetrahydropyridine-2-carboxylate <=> L-Pipecolate (R08414). Catalysed by L-pipecolate oxidase: BMI_II899.
- L-2-Aminoadipate 6-semialdehyde <=> L-2-Aminoadipate (R13037). Catalysed by L-aminoadipate-semialdehyde dehydrogenase: BMI_II902.
- 2-Oxoadipate <=> (R)-2-Hydroxyglutarate. 2-Oxoadipate + Oxygen <=> (R)-2-Hydroxyglutarate + CO2 (R13011, EC 1.13.11.93). Catalysed by 2-oxoadipate dioxygenase/decarboxylase: BMI_II901.
- Hydroxypyruvate <=> D-Glycerate. D-Glycerate + NAD+ <=> Hydroxypyruvate + NADH + H+ (R01388, EC 1.1.1.26, 1.1.1.81). Catalysed by glyoxylate reductase: BMI_I2198; glyoxylate/hydroxypyruvate reductase: BMI_I5.
- D-Glycerate <=> 2-Phospho-D-glycerate. D-Glycerate + ATP <=> 2-Phospho-D-glycerate + ADP (R08572, EC 2.7.1.165). Catalysed by glycerate 2-kinase: BMI_I360.
- 2-Phosphoglycolate <=> Glycolate. 2-Phosphoglycolate + H2O <=> Glycolate + Orthophosphate (R01334, EC 3.1.3.18). Catalysed by phosphoglycolate phosphatase: BMI_I1003, cbbZ (BMI_I1010), BMI_I293.
- Glycolate + Oxygen <=> Glyoxylate + Hydrogen peroxide (R00475, EC 1.1.3.15). Catalysed by glycolate dehydrogenase FAD-linked subunit: glcD (BMI_II177); glycolate dehydrogenase FAD-binding subunit: glcE (BMI_II178); glycolate dehydrogenase iron-sulfur subunit: glcF (BMI_II179).
- Hydroxypyruvate <=> D-Glycerate. D-Glycerate + NADP+ <=> Hydroxypyruvate + NADPH + H+ (R01392, EC 1.1.1.79, 1.1.1.81). Catalysed by glyoxylate/hydroxypyruvate reductase: BMI_I5.
- D-Ribulose 1-phosphate <=> Glycerone phosphate. D-Ribulose 1-phosphate <=> Glycerone phosphate + Glycolaldehyde (R12696, EC 4.1.2.17). Catalysed by L-fuculose-phosphate aldolase: BMI_II1111.
- 1-Deoxy-D-xylulose 5-phosphate + Iminoglycine + Thiocarboxy-[sulfur-carrier protein] <=> 2-[(2R,5Z)-2-Carboxy-4-methylthiazol-5(2H)-ylidene]ethyl phosphate. 1-Deoxy-D-xylulose 5-phosphate + Iminoglycine + Thiocarboxy-[sulfur-carrier protein] <=> 2-[(2R,5Z)-2-Carboxy-4-methylthiazol-5(2H)-ylidene]ethyl phosphate + Sulfur-carrier protein + 2 H2O (R10247, EC 2.8.1.10). Catalysed by thiazole synthase: thiG (BMI_I218).
- 4-Amino-5-hydroxymethyl-2-methylpyrimidine diphosphate + 2-(2-Carboxy-4-methylthiazol-5-yl)ethyl phosphate <=> Thiamin monophosphate. 4-Amino-5-hydroxymethyl-2-methylpyrimidine diphosphate + 2-(2-Carboxy-4-methylthiazol-5-yl)ethyl phosphate <=> Thiamin monophosphate + Diphosphate + CO2 (R10712, EC 2.5.1.3). Catalysed by thiamine-phosphate pyrophosphorylase: BMI_I1727, thiE.
- Demethylmenaquinol <=> Menaquinol. Demethylmenaquinol + S-Adenosyl-L-methionine <=> Menaquinol + S-Adenosyl-L-homocysteine (R09736, EC 2.1.1.163). Catalysed by demethylmenaquinone methyltransferase / 2-methoxy-6-polyprenyl-1,4-benzoquinol methylase: ubiE.
- 2-Polyprenyl-6-methoxyphenol <=> 2-Methoxy-6-all-trans-polyprenyl-1,4-benzoquinol. 2-Polyprenyl-6-methoxyphenol + Oxygen <=> 2-Methoxy-6-all-trans-polyprenyl-1,4-benzoquinol + H2O (R12658, EC 1.14.13.-). Catalysed by 2-octaprenyl-6-methoxyphenol hydroxylase: BMI_I1920, ubiH (BMI_II567).
- D-Xylulose <=> D-Xylulose 5-phosphate. ATP + D-Xylulose <=> ADP + D-Xylulose 5-phosphate (R01639, EC 2.7.1.17). Catalysed by xylulokinase: xylB (BMI_I547).
- trans-Cinnamate <=> cis-3-(3-Carboxyethenyl)-3,5-cyclohexadiene-1,2-diol. trans-Cinnamate + Oxygen + NADH + H+ <=> cis-3-(3-Carboxyethenyl)-3,5-cyclohexadiene-1,2-diol + NAD+ (R06783, EC 1.14.12.19). Catalysed by 3-phenylpropionate/trans-cinnamate dioxygenase ferredoxin reductase component: BMI_II722.
- 5-Carboxy-2-pentenoyl-CoA <=> (3S)-3-Hydroxyadipyl-CoA. 5-Carboxy-2-pentenoyl-CoA + H2O <=> (3S)-3-Hydroxyadipyl-CoA (R06942, EC 4.2.1.17). Catalysed by enoyl-CoA hydratase: BMI_I2205, BMI_II1088, BMI_II219; 3-hydroxyacyl-CoA dehydrogenase / enoyl-CoA hydratase / 3-hydroxybutyryl-CoA epimerase: fadB.
- (3S)-3-Hydroxyadipyl-CoA <=> 3-Oxoadipyl-CoA. (3S)-3-Hydroxyadipyl-CoA + NAD+ <=> 3-Oxoadipyl-CoA + NADH + H+ (R06941, EC 1.1.1.157, 1.1.1.35). Catalysed by 3-hydroxybutyryl-CoA dehydrogenase: hbd (BMI_I1991), BMI_II1087, BMI_II220; 3-hydroxyacyl-CoA dehydrogenase / enoyl-CoA hydratase / 3-hydroxybutyryl-CoA epimerase: fadB.
- Coproporphyrin III <=> Fe-coproporphyrin III. Fe-coproporphyrin III + 2 H+ <=> Coproporphyrin III + Fe2+ (R11329, EC 4.99.1.9). Catalysed by protoporphyrin/coproporphyrin ferrochelatase: hemH.
- Nicotinate D-ribonucleotide <=> Deamino-NAD+. ATP + Nicotinate D-ribonucleotide <=> Diphosphate + Deamino-NAD+ (R03005, EC 2.7.7.18). Catalysed by nicotinate-nucleotide adenylyltransferase: nadD (BMI_I1858).
- Deamino-NAD+ <=> NAD+. ATP + Deamino-NAD+ + Ammonia <=> AMP + Diphosphate + NAD+ (R00189, EC 6.3.1.5). Catalysed by NAD+ synthase: nadE (BMI_I1017).
- Glycine <=> Iminoglycine. Glycine + Oxygen <=> Iminoglycine + Hydrogen peroxide (R07463, EC 1.4.3.19). Catalysed by glycine oxidase: thiO (BMI_I220).
- Oxaloacetate <=> L-Aspartate. L-Aspartate + 2-Oxoglutarate <=> Oxaloacetate + L-Glutamate (R00355, EC 2.6.1.1). Catalysed by aspartate aminotransferase: aspC.
- Glycine <=> 5-Aminolevulinate. Succinyl-CoA + Glycine <=> 5-Aminolevulinate + CoA + CO2 (R00830, EC 2.3.1.37). Catalysed by 5-aminolevulinate synthase: hemA (BMI_I325).
- Sirohydrochlorin <=> Siroheme. Siroheme + 2 H+ <=> Fe2+ + Sirohydrochlorin (R02864, EC 4.99.1.4). Catalysed by uroporphyrin-III C-methyltransferase / precorrin-2 dehydrogenase / sirohydrochlorin ferrochelatase: cysG.
- Anthraniloyl-CoA <=> 2-Methylquinolin-4-ol. Anthraniloyl-CoA + 2 Malonyl-CoA <=> 2-Methylquinolin-4-ol + 3 CO2 + 3 CoA (R12049, EC 2.3.1.-). Catalysed by acyl carrier protein: acpP (BMI_I461).
- Indoleglycerol phosphate <=> Indole. Indoleglycerol phosphate <=> Indole + D-Glyceraldehyde 3-phosphate (R02340, EC 4.2.1.20). Catalysed by tryptophan synthase alpha chain: trpA; tryptophan synthase beta chain: trpB.
- Acetate <=> Acetyl phosphate. ATP + Acetate <=> ADP + Acetyl phosphate (R00315, EC 2.7.2.1). Catalysed by acetate kinase: ackA (BMI_II383).
- Acetate <=> Acetyl-CoA. ATP + Acetate + CoA <=> AMP + Diphosphate + Acetyl-CoA (R00235, EC 6.2.1.1). Catalysed by acetyl-CoA synthetase: BMI_I1827, BMI_II447.
- 5,10-Methylenetetrahydrofolate <=> 5-Methyltetrahydrofolate. 5-Methyltetrahydrofolate + NAD+ <=> 5,10-Methylenetetrahydrofolate + NADH + H+ (R07168, EC 1.5.1.54). Catalysed by methylenetetrahydrofolate reductase (NADH): metF (BMI_I1462).
- Thiamin monophosphate <=> Thiamine. Thiamin monophosphate + H2O <=> Thiamine + Orthophosphate (R02135, EC 3.1.3.1). Catalysed by alkaline phosphatase: phoA.
- Thiamine <=> Thiamin diphosphate. ATP + Thiamine <=> AMP + Thiamin diphosphate (R00619, EC 2.7.6.2). Catalysed by thiamine pyrophosphokinase: thiN (BMI_I1775).
- 2-trans,6-trans-Farnesal <=> Farnesoic acid. 2-trans,6-trans-Farnesal + NAD+ + H2O <=> Farnesoic acid + NADH + H+ (R08146, EC 1.2.1.3). Catalysed by aldehyde dehydrogenase (NAD+): BMI_II1007, BMI_II669.
- 5-Hydroxyisourate <=> 5-Hydroxy-2-oxo-4-ureido-2,5-dihydro-1H-imidazole-5-carboxylate. 5-Hydroxyisourate + H2O <=> 5-Hydroxy-2-oxo-4-ureido-2,5-dihydro-1H-imidazole-5-carboxylate (R06601, EC 3.5.2.17). Catalysed by 5-hydroxyisourate hydrolase: BMI_I509.
- (S)-Allantoin <=> Allantoate. (S)-Allantoin + H2O <=> Allantoate (R02425, EC 3.5.2.5). Catalysed by allantoinase: BMI_I352.
- L-Threonine <=> 2-Oxobutanoate. L-Threonine <=> 2-Oxobutanoate + Ammonia (R00996, EC 4.3.1.19). Catalysed by threonine dehydratase: BMI_I1056.
- S-Adenosyl-L-homocysteine <=> S-Ribosyl-L-homocysteine. S-Adenosyl-L-homocysteine + H2O <=> S-Ribosyl-L-homocysteine + Adenine (R00194, EC 3.2.2.9). Catalysed by adenosylhomocysteine nucleosidase: BMI_II355.
- 7,8-Dihydroneopterin 3'-triphosphate <=> 6-Pyruvoyltetrahydropterin. 7,8-Dihydroneopterin 3'-triphosphate <=> 6-Pyruvoyltetrahydropterin + Triphosphate (R04286, EC 4.2.3.12). Catalysed by 6-pyruvoyltetrahydropterin/6-carboxytetrahydropterin synthase: queD.
- N-Acetyl-D-mannosamine <=> N-Acetyl-D-mannosamine 6-phosphate. ATP + N-Acetyl-D-mannosamine <=> ADP + N-Acetyl-D-mannosamine 6-phosphate (R02705, EC 2.7.1.60). Catalysed by N-acetylmannosamine-6-phosphate 2-epimerase / N-acetylmannosamine kinase: BMI_II408.
- Ammonia <=> L-Glutamine. ATP + L-Glutamate + Ammonia <=> ADP + Orthophosphate + L-Glutamine (R00253, EC 6.3.1.2). Catalysed by glutamine synthetase: glnA (BMI_I1005), BMI_II725, BMI_II761.
- (2R)-3-Sulfolactate <=> 3-Sulfopyruvate. (2R)-3-Sulfolactate + NAD+ <=> 3-Sulfopyruvate + NADH + H+ (R07136, EC 1.1.1.37). Catalysed by malate dehydrogenase: mdh.
- L-Tyrosine <=> 3-(4-Hydroxyphenyl)pyruvate. L-Tyrosine + 2-Oxoglutarate <=> 3-(4-Hydroxyphenyl)pyruvate + L-Glutamate (R00734, EC 2.6.1.1, 2.6.1.9). Catalysed by aspartate aminotransferase: aspC; histidinol-phosphate aminotransferase: hisC, BMI_I634.
- Propanoyl-CoA <=> Propenoyl-CoA. Electron-transferring flavoprotein + Propanoyl-CoA <=> Reduced electron-transferring flavoprotein + Propenoyl-CoA (R04432, EC 1.3.8.1). Catalysed by butyryl-CoA dehydrogenase: BMI_II444.
- 3-Oxopropanoate <=> Acetyl-CoA. 3-Oxopropanoate + CoA + NAD+ <=> Acetyl-CoA + CO2 + NADH + H+ (R00705, EC 1.2.1.18, 1.2.1.27). Catalysed by malonate-semialdehyde dehydrogenase (acetylating) / methylmalonate-semialdehyde dehydrogenase: mmsA (BMI_I1848).
- 3-Oxopropanoate <=> Acetyl-CoA. 3-Oxopropanoate + CoA + NADP+ <=> Acetyl-CoA + CO2 + NADPH + H+ (R00706, EC 1.2.1.18). Catalysed by malonate-semialdehyde dehydrogenase (acetylating) / methylmalonate-semialdehyde dehydrogenase: mmsA.
- 2-Hydroxy-5-carboxymethylmuconate semialdehyde <=> 5-Carboxymethyl-2-hydroxymuconate. 2-Hydroxy-5-carboxymethylmuconate semialdehyde + NAD+ + H2O <=> 5-Carboxymethyl-2-hydroxymuconate + NADH + H+ (R04418, EC 1.2.1.60). Catalysed by 5-carboxymethyl-2-hydroxymuconic-semialdehyde dehydrogenase: hpaE (BMI_II1167).
- 5-Carboxymethyl-2-hydroxymuconate <=> 5-Carboxy-2-oxohept-3-enedioate (R04379, EC 5.3.3.10). Catalysed by 5-carboxymethyl-2-hydroxymuconate isomerase: hpcD (BMI_II1168).
- D-Galacturonate <=> D-Tagaturonate (R01983, EC 5.3.1.12). Catalysed by glucuronate isomerase: BMI_II806.
- Acetoacetate <=> (R)-3-Hydroxybutanoate. (R)-3-Hydroxybutanoate + NAD+ <=> Acetoacetate + NADH + H+ (R01361, EC 1.1.1.30). Catalysed by 3-hydroxybutyrate dehydrogenase: BMI_I1797.
- 1-Dephospho-KDO2-lipid A <=> 1-PEtN-KDO2-lipid A. Phosphatidylethanolamine + 1-Dephospho-KDO2-lipid A <=> Diacylglycerol + 1-PEtN-KDO2-lipid A (R12202, EC 2.7.8.43). Catalysed by lipid A ethanolaminephosphotransferase: BMI_I1970.
- 3-Aminopropanal <=> beta-Alanine. 3-Aminopropanal + NAD+ + H2O <=> beta-Alanine + NADH + H+ (R00904, EC 1.2.1.3). Catalysed by aldehyde dehydrogenase (NAD+): BMI_II1007, BMI_II669.
- 8-Amino-7-(carboxyamino)nonanoate <=> Dethiobiotin. 8-Amino-7-(carboxyamino)nonanoate + ATP <=> Dethiobiotin + ADP + Orthophosphate (R12934, EC 6.3.3.3). Catalysed by dethiobiotin synthetase: bioD.
- D-Glucose 1-phosphate <=> CDP-glucose. CTP + D-Glucose 1-phosphate <=> Diphosphate + CDP-glucose (R00956, EC 2.7.7.33). Catalysed by glucose-1-phosphate cytidylyltransferase: BMI_II436.
- UDP-2-acetamido-2-deoxy-alpha-D-ribo-hex-3-uluronate <=> UDP-2-acetamido-3-amino-2,3-dideoxy-alpha-D-glucuronate. UDP-2-acetamido-2-deoxy-alpha-D-ribo-hex-3-uluronate + L-Glutamate <=> UDP-2-acetamido-3-amino-2,3-dideoxy-alpha-D-glucuronate + 2-Oxoglutarate (R10141, EC 2.6.1.98). Catalysed by UDP-2-acetamido-2-deoxy-ribo-hexuluronate aminotransferase: BMI_I1614.
- Decaprenol phosphate + UDP-N-acetyl-D-glucosamine <=> GlcNAc-pyrophosphoryldecaprenol. UDP-N-acetyl-D-glucosamine + Decaprenol phosphate <=> UMP + GlcNAc-pyrophosphoryldecaprenol (R12075, EC 2.7.8.35). Catalysed by UDP-GlcNAc:undecaprenyl-phosphate/decaprenyl-phosphate GlcNAc-1-phosphate transferase: rfe (BMI_II425).
- 1D-myo-Inositol 3-phosphate <=> myo-Inositol. 1D-myo-Inositol 3-phosphate + H2O <=> myo-Inositol + Orthophosphate (R01187, EC 3.1.3.25). Catalysed by myo-inositol-1(or 4)-monophosphatase: BMI_I1730, BMI_II209.
- Agmatine <=> Putrescine. Agmatine + H2O <=> Putrescine + Urea (R01157, EC 3.5.3.11). Catalysed by agmatinase: BMI_I1979, BMI_I789.
- N4-Acetylaminobutanal <=> 4-Acetamidobutanoate. N4-Acetylaminobutanal + NAD+ + H2O <=> 4-Acetamidobutanoate + NADH + H+ (R05050, EC 1.2.1.3). Catalysed by aldehyde dehydrogenase (NAD+): BMI_II1007, BMI_II669.
- 6-Phospho-D-gluconate <=> 2-Dehydro-3-deoxy-6-phospho-D-gluconate. 6-Phospho-D-gluconate <=> 2-Dehydro-3-deoxy-6-phospho-D-gluconate + H2O (R02036, EC 4.2.1.12). Catalysed by phosphogluconate dehydratase: BMI_II773.
- 1-Acyl-sn-glycerol 3-phosphate <=> Phosphatidate. Phosphatidate + CoA <=> 1-Acyl-sn-glycerol 3-phosphate + Acyl-CoA (R02241, EC 2.3.1.51). Catalysed by 1-acyl-sn-glycerol-3-phosphate acyltransferase: BMI_I2018.
- dTDP-4-oxo-6-deoxy-D-glucose <=> dTDP-4-dehydro-beta-L-rhamnose (R06514, EC 5.1.3.13). Catalysed by dTDP-4-dehydrorhamnose 3,5-epimerase: rfbC (BMI_II434).
- (S)-1-Pyrroline-5-carboxylate <=> L-Proline. L-Proline + NAD+ <=> (S)-1-Pyrroline-5-carboxylate + NADH + H+ (R01248, EC 1.5.1.2). Catalysed by pyrroline-5-carboxylate reductase: proC.
- 3-(Methylthio)propanoyl-CoA <=> 3-(Methylthio)acryloyl-CoA. 3-(Methylthio)propanoyl-CoA + Acceptor <=> 3-(Methylthio)acryloyl-CoA + Reduced acceptor (R11130, EC 1.3.99.41). Catalysed by 3-(methylsulfanyl)propanoyl-CoA dehydrogenase: BMI_I416, BMI_II789.
- Prephenate <=> 3-(4-Hydroxyphenyl)pyruvate. Prephenate + NAD+ <=> 3-(4-Hydroxyphenyl)pyruvate + CO2 + NADH + H+ (R01728, EC 1.3.1.12). Catalysed by cyclohexadieny/prephenate dehydrogenase: tyrC (BMI_I2011).
- L-Arogenate <=> L-Tyrosine. L-Arogenate + NAD+ <=> L-Tyrosine + CO2 + NADH + H+ (R00732, EC 1.3.1.43). Catalysed by cyclohexadieny/prephenate dehydrogenase: tyrC.
- L-Arogenate <=> L-Phenylalanine. L-Arogenate <=> L-Phenylalanine + H2O + CO2 (R00691, EC 4.2.1.51). Catalysed by prephenate dehydratase: pheA.
- GDP-4-amino-4,6-dideoxy-alpha-D-mannose <=> GDP-N-formyl-alpha-D-perosamine. 10-Formyltetrahydrofolate + GDP-4-amino-4,6-dideoxy-alpha-D-mannose <=> Tetrahydrofolate + GDP-N-formyl-alpha-D-perosamine (R12790, EC 2.1.2.14). Catalysed by GDP-perosamine N-formyltransferase: BMI_I519.
- Nitrate <=> Nitrite. Nitrate + Hydroquinone <=> Nitrite + Quinone + H2O (R09497, EC 1.7.5.1). Catalysed by nitrate reductase / nitrite oxidoreductase, alpha subunit: narG; nitrate reductase / nitrite oxidoreductase, beta subunit: narH; nitrate reductase gamma subunit: narI.
- D-Glucose 1-phosphate <=> D-Glucose 6-phosphate (R08639, EC 5.4.2.2). Catalysed by phosphoglucomutase: pgm.
- Thiosulfate <=> Tetrathionate. 2 Thiosulfate + 2 Ferricytochrome c <=> Tetrathionate + 2 Ferrocytochrome c (R00029, EC 1.8.2.2). Catalysed by thiosulfate dehydrogenase: BMI_II348.
- GDP-4-dehydro-6-deoxy-D-mannose <=> GDP-L-fucose. GDP-L-fucose + NADP+ <=> GDP-4-dehydro-6-deoxy-D-mannose + NADPH + H+ (R05692, EC 1.1.1.271). Catalysed by GDP-L-fucose synthase: BMI_II415.
- Hexadecanoic acid <=> Palmitoyl-CoA. ATP + Hexadecanoic acid + CoA <=> AMP + Palmitoyl-CoA + Diphosphate (R01280, EC 6.2.1.3). Catalysed by long-chain-fatty-acid---CoA ligase: fadD (BMI_I295).
- Ubiquinone + NADH + H+ => Ubiquinol + NAD+. Ubiquinone + NADH + H+ + 4 H+ <=> Ubiquinol + NAD+ + 4 H+ (R11945, EC 7.1.1.2). Catalysed by NADH-quinone oxidoreductase subunit A: nuoA (BMI_I803); NADH-quinone oxidoreductase subunit B: nuoB (BMI_I804); NADH-quinone oxidoreductase subunit C: nuoC (BMI_I805); NADH-quinone oxidoreductase subunit D: nuoD (BMI_I806); NADH-quinone oxidoreductase subunit E: nuoE (BMI_I807); NADH-quinone oxidoreductase subunit F: nuoF (BMI_I808); NADH-quinone oxidoreductase subunit G: nuoG (BMI_I809); NADH-quinone oxidoreductase subunit H: nuoH (BMI_I810); NADH-quinone oxidoreductase subunit I: nuoI (BMI_I811); NADH-quinone oxidoreductase subunit J: nuoJ (BMI_I812); NADH-quinone oxidoreductase subunit K: nuoK (BMI_I813); NADH-quinone oxidoreductase subunit L: nuoL (BMI_I814); NADH-quinone oxidoreductase subunit M: nuoM (BMI_I815); NADH-quinone oxidoreductase subunit N: nuoN (BMI_I816).
- D-Ribose 5-phosphate <=> 5-Phospho-alpha-D-ribose 1-diphosphate. ATP + D-Ribose 5-phosphate <=> AMP + 5-Phospho-alpha-D-ribose 1-diphosphate (R01049, EC 2.7.6.1). Catalysed by ribose-phosphate pyrophosphokinase: prsA (BMI_I1547).
- 2-Oxoadipate <=> Glutaryl-CoA. 2-Oxoadipate + CoA + NAD+ <=> Glutaryl-CoA + CO2 + NADH + H+ (R01933, EC 1.2.1.-). Catalysed by dihydrolipoyl dehydrogenase: lpdA-1, lpdA-2, lpdA-3; 2-oxoglutarate dehydrogenase E2 component (dihydrolipoamide succinyltransferase): sucB.
- Malonyl-[acyl-carrier protein] + Hexadecanoyl-[acp] <=> 3-Oxostearoyl-[acp]. Hexadecanoyl-[acp] + Malonyl-[acyl-carrier protein] <=> 3-Oxostearoyl-[acp] + Acyl-carrier protein + CO2 (R07762, EC 2.3.1.179, 2.3.1.41). Catalysed by 3-oxoacyl-[acyl-carrier-protein] synthase I: fabB; 3-oxoacyl-[acyl-carrier-protein] synthase II: fabF, BMI_I850, BMI_I851.
- 3-Oxostearoyl-[acp] <=> (3R)-3-Hydroxyoctadecanoyl-[acyl-carrier protein]. 3-Oxostearoyl-[acp] + NADPH + H+ <=> (3R)-3-Hydroxyoctadecanoyl-[acyl-carrier protein] + NADP+ (R07763, EC 1.1.1.100). Catalysed by 3-oxoacyl-[acyl-carrier protein] reductase: fabG-1, BMI_II1006, BMI_II30, BMI_II393, BMI_II770.
- (3R)-3-Hydroxyoctadecanoyl-[acyl-carrier protein] <=> (2E)-Octadecenoyl-[acp]. (3R)-3-Hydroxyoctadecanoyl-[acyl-carrier protein] <=> (2E)-Octadecenoyl-[acp] + H2O (R07764, EC 2.3.1.-, 4.2.1.-). Catalysed by 3-hydroxyacyl-[acyl-carrier-protein] dehydratase: fabZ.
- (2E)-Octadecenoyl-[acp] <=> Octadecanoyl-[acyl-carrier protein]. (2E)-Octadecenoyl-[acp] + NADH + H+ <=> Octadecanoyl-[acyl-carrier protein] + NAD+ (R07765, EC 1.3.1.9). Catalysed by enoyl-[acyl-carrier protein] reductase I: fabI-2, fabI.
- Retinol <=> Retinal. Retinol + NAD+ <=> Retinal + NADH + H+ (R02124, EC 1.1.1.1). Catalysed by alcohol dehydrogenase: BMI_I849, BMI_II727; S-(hydroxymethyl)glutathione dehydrogenase / alcohol dehydrogenase: BMI_I133; alcohol dehydrogenase, propanol-preferring: BMI_I1066, BMI_I207.
- CoA <=> Acyl-carrier protein. CoA + Apo-[acyl-carrier protein] <=> Adenosine 3',5'-bisphosphate + Acyl-carrier protein (R01625, EC 2.7.8.7). Catalysed by holo-[acyl-carrier protein] synthase: acpS (BMI_I658); enterobactin synthetase component D / holo-[acyl-carrier protein] synthase: entD (BMI_II12).
- Pantetheine 4'-phosphate <=> Dephospho-CoA. Dephospho-CoA + H2O <=> Pantetheine 4'-phosphate + AMP (R03036, EC 3.6.1.9). Catalysed by nucleoside triphosphate diphosphatase: BMI_I1072.
- Acetoacetyl-CoA <=> Acetoacetate. ATP + Acetoacetate + CoA <=> AMP + Diphosphate + Acetoacetyl-CoA (R01357, EC 6.2.1.16). Catalysed by acetoacetyl-CoA synthetase: BMI_I21.
- Acetoacetyl-CoA <=> (S)-3-Hydroxybutanoyl-CoA. (S)-3-Hydroxybutanoyl-CoA + NADP+ <=> Acetoacetyl-CoA + NADPH + H+ (R01976, EC 1.1.1.157). Catalysed by 3-hydroxybutyryl-CoA dehydrogenase: hbd, BMI_II1087, BMI_II220.
- (S)-3-Hydroxybutanoyl-CoA <=> (R)-3-Hydroxybutanoyl-CoA (R03276, EC 5.1.2.3). Catalysed by 3-hydroxyacyl-CoA dehydrogenase / enoyl-CoA hydratase / 3-hydroxybutyryl-CoA epimerase: fadB.
- 3-Oxopropanoate <=> beta-Alanine. L-Alanine + 3-Oxopropanoate <=> Pyruvate + beta-Alanine (R00907, EC 2.6.1.18). Catalysed by beta-alanine--pyruvate transaminase: BMI_II920.
- Propanoyl-CoA <=> Enzyme N6-(S-propyldihydrolipoyl)lysine. Propanoyl-CoA + Enzyme N6-(dihydrolipoyl)lysine <=> CoA + Enzyme N6-(S-propyldihydrolipoyl)lysine (R10998, EC 2.3.1.168). Catalysed by 2-oxoisovalerate dehydrogenase E2 component (dihydrolipoyl transacylase): BMI_II520.
- Fumarate <=> L-Aspartate. L-Aspartate <=> Fumarate + Ammonia (R00490, EC 4.3.1.1). Catalysed by aspartate ammonia-lyase: aspA (BMI_I1980).
- L-Glutamate <=> L-Glutamine. L-Glutamine + H2O <=> L-Glutamate + Ammonia (R00256, EC 3.5.1.2, 6.3.5.5). Catalysed by glutaminase: BMI_II336; carbamoyl-phosphate synthase large subunit: carB; carbamoyl-phosphate synthase small subunit: carA; phosphoribosylformylglycinamidine synthase subunit PurQ / glutaminase: purQ.
- L-Glutamate <=> D-Glutamate (R00260, EC 5.1.1.3). Catalysed by glutamate racemase: murI (BMI_I1206).
- 2-Oxoglutarate <=> L-Glutamate. 2 L-Glutamate + NADP+ <=> L-Glutamine + 2-Oxoglutarate + NADPH + H+ (R00114, EC 1.4.1.13). Catalysed by glutamate synthase (NADPH) large chain: gltB; glutamate synthase (NADPH) small chain: gltD.
- L-Glutamate <=> (S)-1-Pyrroline-5-carboxylate. (S)-1-Pyrroline-5-carboxylate + NAD+ + 2 H2O <=> L-Glutamate + NADH + H+ (R00707, EC 1.2.1.88). Catalysed by RHH-type transcriptional regulator, proline utilization regulon repressor / proline dehydrogenase / delta 1-pyrroline-5-carboxylate dehydrogenase: BMI_II715.
- 2-Oxoglutarate <=> L-Glutamate. L-Glutamate + NAD+ + H2O <=> 2-Oxoglutarate + Ammonia + NADH + H+ (R00243, EC 1.4.1.2). Catalysed by glutamate dehydrogenase: BMI_I1835.
- Glyoxylate <=> Glycolate. Glycolate + NADP+ <=> Glyoxylate + NADPH + H+ (R00465, EC 1.1.1.79). Catalysed by glyoxylate/hydroxypyruvate reductase: BMI_I5.
- (4R)-4-Hydroxy-2-oxoglutarate <=> L-erythro-4-Hydroxyglutamate. L-erythro-4-Hydroxyglutamate + 2-Oxoglutarate <=> (4R)-4-Hydroxy-2-oxoglutarate + L-Glutamate (R05052, EC 2.6.1.1). Catalysed by aspartate aminotransferase: aspC.
- L-erythro-4-Hydroxyglutamate <=> L-1-Pyrroline-3-hydroxy-5-carboxylate. L-1-Pyrroline-3-hydroxy-5-carboxylate + NAD+ + 2 H2O <=> L-erythro-4-Hydroxyglutamate + NADH + H+ (R04444, EC 1.2.1.88). Catalysed by RHH-type transcriptional regulator, proline utilization regulon repressor / proline dehydrogenase / delta 1-pyrroline-5-carboxylate dehydrogenase: BMI_II715.
- L-erythro-4-Hydroxyglutamate <=> L-1-Pyrroline-3-hydroxy-5-carboxylate. L-1-Pyrroline-3-hydroxy-5-carboxylate + NADP+ + 2 H2O <=> L-erythro-4-Hydroxyglutamate + NADPH + H+ (R04445, EC 1.2.1.88). Catalysed by RHH-type transcriptional regulator, proline utilization regulon repressor / proline dehydrogenase / delta 1-pyrroline-5-carboxylate dehydrogenase: BMI_II715.
- L-erythro-4-Hydroxyglutamate <=> L-4-Hydroxyglutamate semialdehyde. L-erythro-4-Hydroxyglutamate + NADH + H+ <=> L-4-Hydroxyglutamate semialdehyde + NAD+ + H2O (R05051, EC 1.2.1.88). Catalysed by RHH-type transcriptional regulator, proline utilization regulon repressor / proline dehydrogenase / delta 1-pyrroline-5-carboxylate dehydrogenase: BMI_II715.
- (4R)-4-Hydroxy-2-oxoglutarate <=> L-erythro-4-Hydroxyglutamate. D-Aspartate + (4R)-4-Hydroxy-2-oxoglutarate <=> Oxaloacetate + L-erythro-4-Hydroxyglutamate (R05053, EC 2.6.1.21). Catalysed by D-alanine transaminase: BMI_II928.
- Glyoxylate <=> Glycolate. Glycolate + Acceptor <=> Glyoxylate + Reduced acceptor (R00476, EC 1.1.99.14). Catalysed by glycolate dehydrogenase FAD-linked subunit: glcD; glycolate dehydrogenase FAD-binding subunit: glcE; glycolate dehydrogenase iron-sulfur subunit: glcF.
- Pyridoxine <=> Pyridoxine phosphate. ATP + Pyridoxine <=> ADP + Pyridoxine phosphate (R01909, EC 2.7.1.35). Catalysed by pyridoxine kinase: BMI_I1846.
- Glycine <=> L-Threonine. L-Threonine <=> Glycine + Acetaldehyde (R00751, EC 4.1.2.48). Catalysed by threonine aldolase: BMI_II54.
- Pyruvate <=> (S)-Lactate. (S)-Lactate + 2 Ferricytochrome c <=> Pyruvate + 2 Ferrocytochrome c + 2 H+ (R00196, EC 1.1.2.3). Catalysed by L-lactate dehydrogenase (cytochrome): lldD (BMI_II914).
- Acetate <=> Acetyl adenylate. ATP + Acetate <=> Diphosphate + Acetyl adenylate (R00316, EC 6.2.1.1). Catalysed by acetyl-CoA synthetase: BMI_I1827, BMI_II447.
- Acetyl adenylate <=> Acetyl-CoA. Acetyl adenylate + CoA <=> AMP + Acetyl-CoA (R00236, EC 6.2.1.1). Catalysed by acetyl-CoA synthetase: BMI_I1827, BMI_II447.
- Acetaldehyde <=> Acetate. Acetaldehyde + NAD+ + H2O <=> Acetate + NADH + H+ (R00710, EC 1.2.1.3). Catalysed by aldehyde dehydrogenase (NAD+): BMI_II1007, BMI_II669.
- Acetaldehyde <=> Acetate. Acetaldehyde + NADP+ + H2O <=> Acetate + NADPH + H+ (R00711, EC 1.2.1.-). Catalysed by aldehyde dehydrogenase: BMI_I206.
- alpha-D-Ribose 1-methylphosphonate 5-triphosphate <=> alpha-D-Ribose 1-methylphosphonate 5-phosphate. alpha-D-Ribose 1-methylphosphonate 5-triphosphate + H2O <=> alpha-D-Ribose 1-methylphosphonate 5-phosphate + Diphosphate (R10186, EC 3.6.1.63). Catalysed by alpha-D-ribose 1-methylphosphonate 5-triphosphate diphosphatase: phnM (BMI_I857).
- alpha-D-Ribose 1,2-cyclic phosphate 5-phosphate <=> D-Ribose 1,5-bisphosphate. alpha-D-Ribose 1,2-cyclic phosphate 5-phosphate + H2O <=> D-Ribose 1,5-bisphosphate (R10205, EC 3.1.4.55). Catalysed by phosphoribosyl 1,2-cyclic phosphate phosphodiesterase: BMI_I998.
- D-Ribose 1,5-bisphosphate <=> 5-Phospho-alpha-D-ribose 1-diphosphate. D-Ribose 1,5-bisphosphate + ATP <=> 5-Phospho-alpha-D-ribose 1-diphosphate + ADP (R06836, EC 2.7.4.23). Catalysed by ribose 1,5-bisphosphokinase: BMI_I1111.
- (S)-Lactate <=> Lactoyl-CoA. Lactoyl-CoA + Propanoate <=> (S)-Lactate + Propanoyl-CoA (R01449, EC 2.8.3.1). Catalysed by propionate CoA-transferase: BMI_I2069.
- Pyruvate <=> (R)-Lactate. (R)-Lactate + 2 Ferricytochrome c <=> Pyruvate + 2 Ferrocytochrome c + 2 H+ (R00197, EC 1.1.2.4). Catalysed by D-lactate dehydrogenase (cytochrome): BMI_I1422.
- Pyruvate <=> Acetyl-CoA. Pyruvate + CoA + NAD+ <=> Acetyl-CoA + CO2 + NADH + H+ (R00209, EC 1.2.1.104). Catalysed by pyruvate dehydrogenase E1 component subunit alpha: pdhA (BMI_I1141); pyruvate dehydrogenase E1 component subunit beta: pdhB (BMI_I1140); dihydrolipoyl dehydrogenase: lpdA-1, lpdA-2, lpdA-3; pyruvate dehydrogenase E2 component (dihydrolipoyllysine-residue acetyltransferase): BMI_II33.
- Pyruvate <=> L-Cysteine. L-Cysteine + H2O <=> Hydrogen sulfide + Pyruvate + Ammonia (R00782, EC 4.4.1.13). Catalysed by cysteine-S-conjugate beta-lyase: metC.
- L-Cystine <=> Thiocysteine. L-Cystine + H2O <=> Pyruvate + Ammonia + Thiocysteine (R02408, EC 4.4.1.13). Catalysed by cysteine-S-conjugate beta-lyase: metC.
- L-Cysteate <=> 3-Sulfopyruvate. L-Cysteate + 2-Oxoglutarate <=> 3-Sulfopyruvate + L-Glutamate (R02433, EC 2.6.1.1). Catalysed by aspartate aminotransferase: aspC.
- Pyruvate <=> D-Alanine. D-Alanine + 2-Oxoglutarate <=> Pyruvate + D-Glutamate (R01148, EC 2.6.1.21). Catalysed by D-alanine transaminase: BMI_II928.
- D-Alanine <=> D-Alanyl-D-alanine. ATP + 2 D-Alanine <=> ADP + Orthophosphate + D-Alanyl-D-alanine (R01150, EC 6.3.2.4). Catalysed by D-alanine-D-alanine ligase: ddlA (BMI_I1282), ddl (BMI_I1440).
- Pyruvate <=> D-Alanine. D-Amino acid + Pyruvate <=> 2-Oxo acid + D-Alanine (R01344, EC 2.6.1.21). Catalysed by D-alanine transaminase: BMI_II928.
- Pyruvate <=> Mercaptopyruvate. Mercaptopyruvate + Thioredoxin <=> Hydrogen sulfide + Pyruvate + Thioredoxin disulfide (R03105, EC 2.8.1.2). Catalysed by thiosulfate/3-mercaptopyruvate sulfurtransferase: BMI_I1060.
- 3-Sulfinylpyruvate <=> 3-Sulfino-L-alanine. 3-Sulfino-L-alanine + 2-Oxoglutarate <=> 3-Sulfinylpyruvate + L-Glutamate (R02619, EC 2.6.1.1). Catalysed by aspartate aminotransferase: aspC.
- L-Cysteine + [Enzyme]-cysteine <=> [Enzyme]-S-sulfanylcysteine. [Enzyme]-cysteine + L-Cysteine <=> [Enzyme]-S-sulfanylcysteine + L-Alanine (R07460, EC 2.8.1.7). Catalysed by cysteine desulfurase: BMI_I928.
- 3-Sulfino-L-alanine <=> Hypotaurine. 3-Sulfino-L-alanine <=> Hypotaurine + CO2 (R02466, EC 4.1.1.15). Catalysed by glutamate decarboxylase: gadB.
- Taurine <=> L-Cysteate. L-Cysteate <=> Taurine + CO2 (R01682, EC 4.1.1.15). Catalysed by glutamate decarboxylase: gadB.
- Mercaptopyruvate <=> L-Cysteine. L-Cysteine + 2-Oxoglutarate <=> Mercaptopyruvate + Glutamate (R00896, EC 2.6.1.1). Catalysed by aspartate aminotransferase: aspC.
- Phosphoenolpyruvate <=> Pyruvate. Nucleoside triphosphate + Pyruvate <=> NDP + Phosphoenolpyruvate (R02320, EC 2.7.1.40). Catalysed by pyruvate kinase: pyk.
- Glyoxylate <=> Glycolate. Glycolate + NAD+ <=> Glyoxylate + NADH + H+ (R00717, EC 1.1.1.26). Catalysed by glyoxylate reductase: BMI_I2198.
- 2-Oxoglutarate <=> Succinyl-CoA. 2-Oxoglutarate + CoA + NAD+ <=> Succinyl-CoA + CO2 + NADH + H+ (R08549, EC 1.2.1.105). Catalysed by 2-oxoglutarate dehydrogenase E1 component: sucA; dihydrolipoyl dehydrogenase: lpdA-1, lpdA-2, lpdA-3; 2-oxoglutarate dehydrogenase E2 component (dihydrolipoamide succinyltransferase): sucB.
- D-Glutamate <=> D-Glutamine. D-Glutamine + H2O <=> D-Glutamate + Ammonia (R01579, EC 3.5.1.2). Catalysed by glutaminase: BMI_II336; phosphoribosylformylglycinamidine synthase subunit PurQ / glutaminase: purQ.
- (3S)-Citramalyl-CoA <=> (S)-2-Methylmalate. Succinyl-CoA + (S)-2-Methylmalate <=> Succinate + (3S)-Citramalyl-CoA (R03154, EC 2.8.3.22). Catalysed by itaconate CoA-transferase: BMI_II163.
- Succinate semialdehyde <=> 2,4-Dihydroxyhept-2-enedioate. Succinate semialdehyde + Pyruvate <=> 2,4-Dihydroxyhept-2-enedioate (R01647, EC 4.1.2.52). Catalysed by 4-hydroxy-2-oxoheptanedioate aldolase: BMI_I843, hpaI (BMI_II1162).
- 2-Hydroxy-6-oxoocta-2,4,7-trienoate <=> 3-Vinylcatechol. 3-Vinylcatechol + Oxygen <=> 2-Hydroxy-6-oxoocta-2,4,7-trienoate (R05404, EC 1.13.11.2). Catalysed by catechol 2,3-dioxygenase: hpaD; catechol 2,3-dioxygenase: BMI_I845.
- 2-Methylpropanoyl-CoA <=> 2-Methylprop-2-enoyl-CoA. 2-Methylpropanoyl-CoA + Acceptor <=> 2-Methylprop-2-enoyl-CoA + Reduced acceptor (R02661, EC 1.3.8.1, 1.3.8.7). Catalysed by butyryl-CoA dehydrogenase: BMI_II444; acyl-CoA dehydrogenase: BMI_II793.
- 2-Methylprop-2-enoyl-CoA <=> (S)-3-Hydroxyisobutyryl-CoA. 2-Methylprop-2-enoyl-CoA + H2O <=> (S)-3-Hydroxyisobutyryl-CoA (R04224, EC 4.2.1.17). Catalysed by enoyl-CoA hydratase: BMI_I2205, BMI_II1088, BMI_II219; 3-hydroxyacyl-CoA dehydrogenase / enoyl-CoA hydratase / 3-hydroxybutyryl-CoA epimerase: fadB.
- (S)-3-Hydroxyisobutyrate <=> (S)-Methylmalonate semialdehyde. (S)-3-Hydroxyisobutyrate + NAD+ <=> (S)-Methylmalonate semialdehyde + NADH + H+ (R05066, EC 1.1.1.31). Catalysed by 3-hydroxyisobutyrate dehydrogenase: mmsB (BMI_I1327).
- (S)-Methylmalonate semialdehyde <=> Propanoyl-CoA. (S)-Methylmalonate semialdehyde + CoA + NAD+ <=> Propanoyl-CoA + CO2 + NADH + H+ (R00935, EC 1.2.1.27). Catalysed by malonate-semialdehyde dehydrogenase (acetylating) / methylmalonate-semialdehyde dehydrogenase: mmsA.
- (S)-Methylmalonate semialdehyde <=> Methylmalonate. (S)-Methylmalonate semialdehyde + NAD+ + H2O <=> Methylmalonate + NADH + H+ (R03869, EC 1.2.1.3). Catalysed by aldehyde dehydrogenase (NAD+): BMI_II1007, BMI_II669.
